One subsystem of Lactobacillus delbrueckii subsp. lactis strain KCCM 34717 (Tjmoutinho/Lactobacillus), a genome-scale metabolic model of Lactobacillus delbrueckii subsp. lactis: 40 reactions and 37 genes.
The model file names no subsystems; reactions are grouped by the subsystem or pathway that their identifiers have in BiGG, VMH, KEGG or MetaCyc, so a group may be only a fragment of its pathway.

- ATP + CMP + H+ <=> ADP + CDP in the cytosol. ATP:CMP phosphotransferase (EC 2.7.4.14, 2.7.4.25), encoded by 29397_._15_._peg_._982.
- ATP + H+ + dCMP <=> ADP + dCDP in the cytosol. ATP:dCMP phosphotransferase (EC 2.7.4.14, 2.7.4.25), encoded by 29397_._15_._peg_._982.
- H2O + dCMP => Phosphate + Deoxycytidine in the cytosol. 2'-Deoxycytidine 5'-monophosphate phosphohydrolase (EC 3.1.3.-, 3.1.3.5), encoded by 29397_._15_._peg_._492.
- H2O + H+ + Deoxycytidine => NH3 + Deoxyuridine in the cytosol. Deoxycytidine aminohydrolase (EC 3.5.4.14, 3.5.4.5), encoded by 29397_._15_._peg_._618 or 29397_._15_._peg_._381.
- ATP + Deoxyuridine <=> ADP + H+ + dUMP in the cytosol. ATP:deoxyuridine 5'-phosphotransferase (EC 2.7.1.21), encoded by 29397_._15_._peg_._1128.
- 2 H2O + dCTP <=> PPi + NH3 + H+ + dUMP in the cytosol. dCTP aminohydrolase (dUMP-forming) (EC 3.5.4.30), encoded by 29397_._15_._peg_._618.
- ATP + H+ + dUMP <=> ADP + dUDP in the cytosol. ATP:dUMP phosphotransferase (EC 2.7.4.4, 2.7.4.9), encoded by 29397_._15_._peg_._390.
- H2O + dUMP => Phosphate + Deoxyuridine in the cytosol. 2'-Deoxyuridine 5'-monophosphate phosphohydrolase (EC 3.1.3.5), encoded by 29397_._15_._peg_._492.
- 5-10-Methylenetetrahydrofolate + dUMP => dTMP + Dihydrofolate in the cytosol. 5,10-Methylenetetrahydrofolate:dUMP C-methyltransferase (EC 2.1.1.45), encoded by 29397_._15_._peg_._1033.
- H2O + dTMP => Phosphate + Thymidine in the cytosol. Thymidylate 5'-phosphohydrolase (EC 3.1.3.35, 3.1.3.5), encoded by 29397_._15_._peg_._492.
- ATP + Thymidine <=> ADP + H+ + dTMP in the cytosol. ATP:thymidine 5'-phosphotransferase (EC 2.7.1.21), encoded by 29397_._15_._peg_._1128.
- ATP + H+ + dTMP <=> ADP + dTDP in the cytosol. ATP:dTMP phosphotransferase (EC 2.7.4.12, 2.7.4.13, 2.7.4.9), encoded by 29397_._15_._peg_._238.
- H2O + H+ + dCMP => NH3 + dUMP in the cytosol. dCMP aminohydrolase (EC 3.5.4.12), encoded by 29397_._15_._peg_._1500.
- PRPP + Orotate => PPi + H+ + Orotidylic acid in the cytosol. Orotidine-5'-phosphate:diphosphate phospho-alpha-D-ribosyl-transferase (EC 2.4.2.10), encoded by 29397_._15_._peg_._318 or 29397_._15_._peg_._366.
- H+ + Orotidylic acid => CO2 + UMP in the cytosol. orotidine-5'-phosphate carboxy-lyase (UMP-forming) (EC 4.1.1.23), encoded by 29397_._15_._peg_._319.
- H2O + UMP => Phosphate + Uridine in the cytosol. Uridine 5'-monophosphate phosphohydrolase (EC 3.1.3.5), encoded by 29397_._15_._peg_._492.
- Phosphate + Uridine <=> Uracil + Ribose 1-phosphate in the cytosol. Uridine:phosphate alpha-D-ribosyltransferase (EC 2.4.2.2, 2.4.2.3), encoded by 29397_._15_._peg_._1529 or 29397_._15_._peg_._1530.
- Uracil + ribose-5-phosphate => H2O + Pseudouridine 5'-phosphate in the cytosol. uracil hydro-lyase (adding D-ribose 5-phosphate;pseudouridine-5'-phosphate-forming) (EC 3.2.-.-, 4.2.1.70), encoded by 29397_._15_._peg_._1102 and 29397_._15_._peg_._813 and 29397_._15_._peg_._985.
- Uracil + PRPP => PPi + H+ + UMP in the cytosol. UMP:diphosphate phospho-alpha-D-ribosyltransferase (EC 2.4.2.9), encoded by 29397_._15_._peg_._1124 and 29397_._15_._peg_._231.
- GTP + Uridine <=> GDP + H+ + UMP in the cytosol. GTP:uridine 5'-phosphotransferase (EC 2.7.1.48), encoded by 29397_._15_._peg_._1300 or 29397_._15_._peg_._1301.
- ATP + H+ + UMP <=> ADP + UDP in the cytosol. ATP:UMP phosphotransferase (EC 2.7.4.14, 2.7.4.22, 2.7.4.4), encoded by 29397_._15_._peg_._1424 or 29397_._15_._peg_._390.
- ATP + Uridine <=> ADP + H+ + UMP in the cytosol. ATP:uridine 5'-phosphotransferase (EC 2.7.1.48), encoded by 29397_._15_._peg_._1300 or 29397_._15_._peg_._1301.
- ITP + Uridine <=> H+ + IDP + UMP in the cytosol. ITP:uridine 5'-phosphotransferase (EC 2.7.1.48), encoded by 29397_._15_._peg_._1300 or 29397_._15_._peg_._1301.
- ITP + Cytidine <=> CMP + H+ + IDP in the cytosol. ITP:cytidine 5'-phosphotransferase (EC 2.7.1.48), encoded by 29397_._15_._peg_._982.
- H2O + S-Dihydroorotate <=> H+ + N-Carbamoyl-L-aspartate in the cytosol. (S)-Dihydroorotate amidohydrolase (EC 3.5.2.3), encoded by 29397_._15_._peg_._792.
- H2O + 2',3'-Cyclic CMP => H+ + 3'-CMP in the cytosol. 2',3'-Cyclic CMP 3'-nucleotidohydrolase (EC 3.1.4.16), encoded by 29397_._15_._peg_._1005.
- H2O + CMP => Phosphate + Cytidine in the cytosol. Cytidine-5'-monophosphate phosphohydrolase (EC 3.1.3.5, 3.1.3.91), encoded by 29397_._15_._peg_._492.
- GTP + Cytidine <=> GDP + CMP + H+ in the cytosol. GTP:cytidine 5'-phosphotransferase (EC 2.7.1.-, 2.7.1.48), encoded by 29397_._15_._peg_._1300 or 29397_._15_._peg_._1301.
- ATP + Cytidine <=> ADP + CMP + H+ in the cytosol. ATP:cytidine 5'-phosphotransferase (EC 2.7.1.-, 2.7.1.213, 2.7.1.48), encoded by 29397_._15_._peg_._1300 or 29397_._15_._peg_._1301.
- UTP + Cytidine <=> UDP + CMP + H+ in the cytosol. UTP:cytidine 5'-phosphotransferase (EC 2.7.1.48), encoded by 29397_._15_._peg_._1300 or 29397_._15_._peg_._1301.
- H2O + H+ + Cytidine => NH3 + Uridine in the cytosol. Cytidine aminohydrolase (EC 3.5.4.5), encoded by 29397_._15_._peg_._618 or 29397_._15_._peg_._381.
- H2O + 2',3'-Cyclic UMP => H+ + 3'-UMP in the cytosol. 2',3'-Cyclic UMP 3'-nucleotidohydrolase (EC 3.1.4.16), encoded by 29397_._15_._peg_._1005.
- H2O + ATP + L-Glutamine + UTP => ADP + Phosphate + L-Glutamate + CTP + 2 H+ in the cytosol. UTP:L-glutamine amido-ligase (ADP-forming) (EC 6.3.4.2), encoded by 29397_._15_._peg_._1484 or 29397_._15_._peg_._965.
- CTP + trdrd => H2O + dCTP + trdox in the cytosol. 2'-Deoxyuridine 5'-triphosphate:oxydized-thioredoxin 2'-oxidoreductase (EC 1.17.4.2), encoded by 29397_._15_._peg_._1627.
- NADPH + H+ + trdox <=> NADP + trdrd in the cytosol. NADPH:oxidized-thioredoxin oxidoreductase (EC 1.6.4.5, 1.8.1.9), encoded by 29397_._15_._peg_._1202 or 29397_._15_._peg_._284.
- UTP + trdrd => H2O + dUTP + trdox in the cytosol. 2'-Deoxyuridine 5'-triphosphate:oxydized-thioredoxin 2'-oxidoreductase (EC 1.17.4.2), encoded by 29397_._15_._peg_._1627.
- H2O + dUTP => PPi + 2 H+ + dUMP in the cytosol. dUTP nucleotidohydrolase (EC 3.6.1.19, 3.6.1.23), encoded by 29397_._15_._peg_._143 or 29397_._15_._peg_._1230.
- ATP + NH3 + UTP <=> ADP + Phosphate + CTP + 2 H+ in the cytosol. UTP:ammonia ligase(ADP-forming) (EC 6.3.4.2), encoded by 29397_._15_._peg_._1484 or 29397_._15_._peg_._965.
- H2O + 2 ATP + L-Glutamine + H2CO3 => 2 ADP + Phosphate + L-Glutamate + 2 H+ + Carbamoylphosphate in the cytosol. hydrogen-carbonate:L-glutamine amido-ligase (ADP-forming, carbamate-phosphorylating) (EC 6.3.5.5), encoded by (29397_._15_._peg_._1371 or 29397_._15_._peg_._762 or 29397_._15_._peg_._811) and (29397_._15_._peg_._761 or 29397_._15_._peg_._812).
- L-Aspartate + Carbamoylphosphate => Phosphate + H+ + N-Carbamoyl-L-aspartate in the cytosol. Carbamoyl-phosphate:L-aspartate carbamoyltransferase (EC 2.1.3.2), encoded by 29397_._15_._peg_._793.

Subsystem: Pyrimidine metabolism